One subsystem of Model Exported from COBRA Toolbox (emilpaulitz/PCM), a genome-scale metabolic model of an organism or community that the file does not name: 3 reactions and 15 genes.

reaction | equation | compartment | EC | gene rule | PMID
GCEA kinase | Adenosine 5-triphosphate + Glycerate -> Adenosine 5-diphosphate + H+, proton + 3-Phosphoglycerate | chloroplast | 2.7.1.31 | - | -
RuBisCO | O2, oxygen + Ribulose 1,5-bisphosphate + 3 rubisco carboxylation/oxygenation constraint -> 2 H+, proton + 3-Phosphoglycerate + 2-Phosphoglycolate | chloroplast | 4.1.1.39 | ((lcl_CM022225.1_prot_KAF7069867.1_120 or lcl_CM022225.1_prot_KAF7074983.1_5435 or rbcL_GeneID:803091_ribulose) and At1g67090) or ((lcl_CM022225.1_prot_KAF7069867.1_120 or lcl_CM022225.1_prot_KAF7074983.1_5435 or rbcL_GeneID:803091_ribulose) and At5g38410) or ((lcl_CM022225.1_prot_KAF7069867.1_120 or lcl_CM022225.1_prot_KAF7074983.1_5435 or rbcL_GeneID:803091_ribulose) and At5g38420) or ((lcl_CM022225.1_prot_KAF7069867.1_120 or lcl_CM022225.1_prot_KAF7074983.1_5435 or rbcL_GeneID:803091_ribulose) and At5g38430) | -
2-phosphoglycolate phosphohydrolase | H2O, water + 2-Phosphoglycolate -> Orthophosphate + Glycolate | chloroplast | 3.1.3.18 | CFC21_017843 or CFC21_024278 or CFC21_030593 or lcl_CM022214.1_prot_KAF7002339.1_4326 or lcl_CM022215.1_prot_KAF7009774.1_4593 or lcl_CM022215.1_prot_KAF7009775.1_4594 or lcl_CM022216.1_prot_KAF7017102.1_4446 or lcl_CM022216.1_prot_KAF7017103.1_4447 | -

Subsystem: MetaCyc:photorespiration I